Purine metabolism in Anaerobutyricum hallii
Subsystem of 39488.252 (emmamglass/ProbioticsAndWomensHealth), a genome-scale metabolic model of Anaerobutyricum hallii. It holds 67 reactions and 94 genes.
The model file names no subsystems; reactions are grouped by the subsystem or pathway that their identifiers have in BiGG, VMH, KEGG or MetaCyc, so a group may be only a fragment of its pathway.
Gene identifiers with a prefix, such as has:Halsa_0027, appear to be sequence matches in KEGG and can belong to other species.

reaction | equation | compartment | EC | gene rule | PMID
rxn05232_c: 2'-Deoxyadenosine 5'-Triphosphate:Oxydized-Thioredoxin 2'-Oxidoreductase | ATP + trdrd <=> dATP + H2O + trdox | cytosol | 1.17.4.2 | has:Halsa_0027 | -
rxn35439_c: dATP:pyruvate 2-O-phosphotransferase | dADP + Phosphoenolpyruvate + H+ <=> Pyruvate + dATP | cytosol | 2.7.1.40 | ehl:EHLA_0785 or ehl:EHLA_2893 | -
rxn35442_c: GTP:pyruvate 2-O-phosphotransferase | GDP + Phosphoenolpyruvate + H+ <=> Pyruvate + GTP | cytosol | 2.7.1.40 | ehl:EHLA_0785 or ehl:EHLA_2893 | -
rxn35430_c: dATP:pyruvate O2-phosphotransferase | Phosphoenolpyruvate + H+ + dGDP <=> Pyruvate + dGTP | cytosol | 2.7.1.40 | ehl:EHLA_0785 or ehl:EHLA_2893 | -
rxn05234_c: 2'-Deoxyguanosine 5'-Triphosphate:Oxydized-Thioredoxin 2'-Oxidoreductase | GTP + trdrd <=> dGTP + H2O + trdox | cytosol | 1.17.4.2 | has:Halsa_0027 | -
rxn32974_c: 2'-Deoxyguanosine 5'-triphosphate diphosphohydrolase | H2O + dGTP => dGMP + PPi + 2 H+ | cytosol | 3.6.1.-, 3.6.1.19 | ntr:B0W44_04475 or pbq:C3V37_07720 or ehl:EHLA_0394 | -
rxn32378_c: 2'-Deoxyguanosine 5'-monophosphate phosphohydrolase | H2O + dGMP => Deoxyguanosine + Phosphate | cytosol | 3.1.3.5 | dov:DSCO28_58500 or bana:BARAN1_0251 or bpro:PMF13cell1_04066 or pdh:B9T62_01610 | -
rxn32939_c: Dgmp Phosphotransferase | ATP + H+ + dGMP <=> dGDP + ADP | cytosol | 2.7.4.12, 2.7.4.8 | ehl:EHLA_0618 | -
rxn30429_c: 2'-Deoxyguanosine 5'-diphosphate:oxidized-thioredoxin | GDP + trdrd <=> H2O + dGDP + trdox | cytosol | 1.17.4.1 | hdh:G5B40_05200 | -
rxn30428_c: 2'-Deoxyadenosine 5'-diphosphate:oxidized-thioredoxin | ADP + trdrd <=> H2O + dADP + trdox | cytosol | 1.17.4.1 | hdh:G5B40_05200 | -
rxn32473_c: Atp:Damp Phosphotransferase | ATP + H+ + dAMP <=> ADP + dADP | cytosol | 2.7.4.11, 2.7.4.3 | ehl:EHLA_2791 | -
rxn02518_c: 2'-Deoxyinosine-5'-triphosphate pyrophosphohydrolase | dITP + H2O => dIMP + PPi + 2 H+ | cytosol | 3.6.1.-, 3.6.1.19 | ntr:B0W44_04475 or pbq:C3V37_07720 or ehl:EHLA_0394 | -
rxn33568_c: GTP diphosphohydrolase (diphosphate-forming) | H2O + GTP => GMP + PPi + 2 H+ | cytosol | 3.6.1.19, 3.6.1.8 | ntr:B0W44_04475 or hbc:AEM38_07080 or pbq:C3V37_07720 or ehl:EHLA_0394 | -
rxn30908_c: 5'-AMP nucleotidase | H2O + GMP <=> Phosphate + Guanosine | cytosol | 3.1.3.5 | dov:DSCO28_58500 or bana:BARAN1_0251 or bpro:PMF13cell1_04066 or pdh:B9T62_01610 | -
rxn32176_c: Guanylate Kinase | ATP + H+ + GMP <=> ADP + GDP | cytosol | 2.7.4.8 | ehl:EHLA_0618 | -
rxn32148_c: Inosine 5'-triphosphate pyrophosphohydrolase | ITP + H2O => IMP + PPi + 2 H+ | cytosol | 3.6.1.-, 3.6.1.19, 3.6.1.8 | ntr:B0W44_04475 or hbc:AEM38_07080 or pbq:C3V37_07720 or ehl:EHLA_0394 | -
rxn30907_c: 5'-AMP nucleotidase | H2O + IMP <=> Inosine + Phosphate | cytosol | 3.1.3.5, 3.1.3.99 | dov:DSCO28_58500 or bana:BARAN1_0251 or bpro:PMF13cell1_04066 or pdh:B9T62_01610 | -
rxn27686_c: ADENYLOSUCCINATE-SYNTHASE-RXN | GTP + L-Aspartate + IMP => Adenylosuccinate + Phosphate + GDP + 2 H+ | cytosol | 6.3.4.4 | ehl:EHLA_1313 | -
rxn27708_c: 6-N-(1,2-dicarboxyethyl)AMP AMP-lyase | Adenylosuccinate <=> AMP + Fumarate | cytosol | 4.3.2.2 | ehl:EHLA_1311 | -
rxn35698_c: 6-N-(1,2-Dicarboxyethyl)Amp Amp-Lyase | SAICAR <=> Fumarate + AICAR | cytosol | 4.3.2.2 | ehl:EHLA_1311 | -
rxn27692_c: 10-Formyltetrahydrofolate:5'-phosphoribosyl-5-amino-4- | 10-Formyltetrahydrofolate + AICAR <=> Tetrahydrofolate + FAICAR | cytosol | 2.1.2.3 | ehl:EHLA_1029 | -
rxn32750_c: Phosphoribosylglycinamide Formyltransferase | 10-Formyltetrahydrofolate + GAR <=> H+ + Tetrahydrofolate + N-Formyl-GAR | cytosol | 2.1.2.2 | ehl:EHLA_2105 | -
rxn32174_c: Phosphoribosylformylglycinamidine Synthase | N-Formyl-GAR + H2O + ATP + L-Glutamine => 5'-Phosphoribosylformylglycinamidine + ADP + Phosphate + L-Glutamate + H+ | cytosol | 6.3.5.3 | spsw:Sps_03825 or ehl:EHLA_1692 or hco:LOKO_01542 | -
rxn32851_c: Phosphoribosylformylglycinamidine Cyclo-Ligase | ATP + 5'-Phosphoribosylformylglycinamidine <=> AIR + ADP + Phosphate + H+ | cytosol | 6.3.3.1 | ehl:EHLA_2106 or clt:CM240_2724 | -
rxn30710_c: IMP 1,2-hydrolase (decyclizing) | FAICAR => H2O + IMP | cytosol | 2.1.2.3, 3.5.4.10 | ehl:EHLA_1028 or ehl:EHLA_1029 | -
rxn27944_c: IMP dehydrogenase | H2O + NAD + IMP <=> NADH + H+ + XMP | cytosol | 1.1.1.205 | ehl:EHLA_1871 | -
rxn33762_c: Xanthosine 5'-Phosphate Phosphohydrolase | H2O + XMP => Xanthosine + Phosphate | cytosol | 3.1.3.5 | dov:DSCO28_58500 or bana:BARAN1_0251 or bpro:PMF13cell1_04066 or pdh:B9T62_01610 | -
rxn27919_c: Gmp Synthetase | ATP + NH3 + XMP => PPi + AMP + 3 H+ + GMP | cytosol | 6.3.4.1, 6.3.5.2 | ehl:EHLA_2614 | -
rxn38134_c: GMP synthase | H2O + ATP + L-Glutamine + XMP => PPi + AMP + L-Glutamate + 3 H+ + GMP | cytosol | 6.3.5.2 | ehl:EHLA_2614 | -
rxn33193_c: Gtp Diphosphokinase | ATP + GTP <=> AMP + Guanosine 5'-triphosphate,3'-diphosphate + 2 H+ | cytosol | 2.7.6.5 | ehl:EHLA_1155 or ehl:EHLA_0609 or csci:HDCHBGLK_00256 or rum:CK1_27710 or cbol:CGC65_05215 or ehl:EHLA_2258 or ehl:EHLA_2646 | -
rxn33412_c: Guanosine-5'-Triphosphate,3'-Diphosphate Pyrophosphatase | H2O + Guanosine 5'-triphosphate,3'-diphosphate => Guanosine 3',5'-bis(diphosphate) + Phosphate + H+ | cytosol | 3.6.1.11, 3.6.1.40 | ehl:EHLA_1307 or ehl:EHLA_0790 or tav:G4V39_10830 | -
rxn33062_c: Guanosine-3',5'-bis(diphosphate) 3'-pyrophosphohydrolase | H2O + Guanosine 3',5'-bis(diphosphate) => PPi + GDP | cytosol | 3.1.7.2 | csci:HDCHBGLK_00256 or ehl:EHLA_2258 | -
rxn19339_c: 2',3'-Cyclic GMP 3'-nucleotidohydrolase | 2',3'-Cyclic GMP + H2O <=> Gp + H+ | cytosol | 3.1.4.16 | dov:DSCO28_58500 or pof:GS400_04280 | -
rxn17765_c: 3'-nucleotidase (GMP) | H2O + Gp => Guanosine + Phosphate | cytosol | 3.1.3.6 | dov:DSCO28_58500 or pof:GS400_04280 | -
rxn19338_c: 2',3'-Cyclic AMP 3'-nucleotidohydrolase | 2',3'-Cyclic AMP + H2O <=> 3'-AMP + H+ | cytosol | 3.1.4.16 | dov:DSCO28_58500 or pof:GS400_04280 | -
rxn17763_c: 3'-Adenosine monophosphate phosphohydrolase | H2O + 3'-AMP => Phosphate + Adenosine | cytosol | 3.1.3.6 | dov:DSCO28_58500 or pof:GS400_04280 | -
rxn31973_c: 5'-Nucleotidase | H2O + AMP => Adenosine + Phosphate | cytosol | 3.1.3.5 | dov:DSCO28_58500 or bana:BARAN1_0251 or bpro:PMF13cell1_04066 or pdh:B9T62_01610 | -
rxn33474_c: 2'-Deoxyadenosine 5'-monophosphate phosphohydrolase | dAMP + H2O => Deoxyadenosine + Phosphate | cytosol | 3.1.3.5 | dov:DSCO28_58500 or bana:BARAN1_0251 or bpro:PMF13cell1_04066 or pdh:B9T62_01610 | -
rxn35429_c: Adenylate Cyclase, Nucleus | ATP => cAMP + PPi + H+ | cytosol | 4.6.1.1 | rhl:LPU83_pLPU83d0820 or lfs:HFV01_24045 or lbo:LBWT_16550 or arp:NIES39_E02730 or dar:Daro_1897 or msl:Msil_1887 or ehl:EHLA_0725 or dwd:DSCW_13720 or bof:FQV39_14950 or ter:Tery_3412 or rga:RGR602_CH00817 or dsf:UWK_00157 or len:LEP3755_10520 or tpi:TREPR_2067 or aba:Acid345_2395 | -
rxn35432_c: Adenosine 3',5'-Phosphate 5'-Nucleotidohydrolase, Nucleus | H2O + cAMP => AMP + H+ | cytosol | 3.1.4.17, 3.1.4.53 | fsy:FsymDg_3445 or ccoh:SAMEA4530647_0482 | -
rxn35443_c: Guanylate Cyclase, Nucleus | GTP => cGMP + PPi + H+ | cytosol | 4.6.1.1, 4.6.1.2 | rhl:LPU83_pLPU83d0820 or lfs:HFV01_24045 or lbo:LBWT_16550 or arp:NIES39_E02730 or dar:Daro_1897 or msl:Msil_1887 or ehl:EHLA_0725 or dwd:DSCW_13720 or bof:FQV39_14950 or ter:Tery_3412 or rga:RGR602_CH00817 or dsf:UWK_00157 or len:LEP3755_10520 or tpi:TREPR_2067 or aba:Acid345_2395 | -
rxn05115_c: 5-carboxyamino-1-(5-phospho-D-ribosyl)imidazole carboxymutase | 5'-Phosphoribosyl-4-carboxy-5-aminoimidazole => 5-phosphoribosyl-5-carboxyaminoimidazole + H+ | cytosol | 5.4.99.18 | ehl:EHLA_2107 or aer:AERYTH_04945 | -
rxn33490_c: Sulfate Adenylyltransferase | PPi + APS => Sulfate + ATP | cytosol | 2.7.7.4 | cad:Curi_c25190 or kna:B0W47_02390 or dvn:HQ394_03370 or ehl:EHLA_0509 or och:CES85_5323 or ehl:EHLA_0130 or hpk:Hprae_0391 or rpc:RPC_4017 or ehl:EHLA_0510 or ctyk:CTK_C12920 or mag:amb2212 or ehl:EHLA_0131 | -
rxn27688_c: Adenylylsulfate Kinase | ATP + APS <=> 3-phosphoadenylylsulfate + ADP + H+ | cytosol | 2.7.1.25 | cad:Curi_c25190 or kna:B0W47_02390 or dvn:HQ394_03370 or och:CES85_5323 or hpk:Hprae_0391 or rpc:RPC_4017 or ctyk:CTK_C12920 or mag:amb2212 or ehl:EHLA_0131 | -
rxn28100_c: Glutamine Ribosylpyrophosphate 5-Phosphate Amidotransferase | H2O + L-Glutamine + PRPP => PPi + L-Glutamate + H+ + 5-Phosphoribosylamine | cytosol | 2.4.2.14 | ehl:EHLA_1310 | -
rxn27916_c: Phosphoribosylglycinamide Synthetase | Glycine + 5-Phosphoribosylamine + ATP => GAR + ADP + Phosphate + H+ | cytosol | 6.3.4.13 | ehl:EHLA_2104 | -
rxn38233_c: 3.6.4.9-RXN | H2O + ATP => ADP + Phosphate + H+ | cytosol | 3.6.1.15, 3.6.1.3, 3.6.1.5 | aoe:Clos_1066 or hbc:AEM38_07080 or hce:HCW_03380 or aaxa:NCTC10138_00241 or ehl:EHLA_1377 or rob:CK5_00360 or dvl:Dvul_0060 | -
rxn38024_c: ADENPRIBOSYLTRAN-RXN | Adenine + PRPP => PPi + AMP + H+ | cytosol | 2.4.2.7, 2.4.2.8 | syf:Synpcc7942_2454 or ehl:EHLA_3058 or ehl:EHLA_1051 | -
rxn32386_c: Diphosphate 5-Phospho-Alpha-D-Ribosyltransferase | Guanine + PRPP => PPi + H+ + GMP | cytosol | 2.4.2.22, 2.4.2.7, 2.4.2.8 | syf:Synpcc7942_2454 or ehl:EHLA_3058 or ehl:EHLA_1051 or ehl:EHLA_0956 | -
rxn03039_c: 1-(5'-Phosphoribosyl)-5-Amino-4-Imidazolecarboxamide:Pyrophosphate Phosphoribosyltransferase | 5-Amino-4-imidazolecarboxyamide + PRPP => AICAR + PPi + H+ | cytosol | 2.4.2.7 | syf:Synpcc7942_2454 or ehl:EHLA_1051 | -
rxn32917_c: Hypoxanthine:Nad+ Oxidoreductase | HYXN + H2O + NAD <=> NADH + H+ + XAN | cytosol | 1.17.1.4 | bcl:ABC3744 or mta:Moth_1999 or amo:Anamo_1345 | -
rxn31779_c: Xanthine Dehydrogenase | XAN + H2O + NAD <=> Urate + NADH + H+ | cytosol | 1.1.1.204, 1.17.1.4 | bcl:ABC3744 or mta:Moth_1999 or amo:Anamo_1345 | -
rxn16356_c: Urate,Nadh:Oxygen Oxidoreductase (5-Hydroxyisourate Forming) | NADH + O2 + H+ + Urate => 5-Hydroxyisourate + H2O + NAD | cytosol | 1.14.13.113 | kgy:EHF36_08190 | -
rxn33365_c: Xmp:Pyrophosphate Phosphoribosyltransferase | PRPP + XAN => PPi + H+ + XMP | cytosol | 2.4.2.22, 2.4.2.8 | ehl:EHLA_3058 or ehl:EHLA_0956 | -
rxn19141_c: Allantoinase | (S)-(+)-allantoin + H2O => Allantoate + H+ | cytosol | 3.5.2.5 | boc:BG90_3039 or tht:E2K93_08930 | -
rxn33891_c: ATP Pyrophosphatase | H2O + ATP => PPi + AMP + 2 H+ | cytosol | 3.6.1.8 | hbc:AEM38_07080 | -
rxn27685_c: Adenylokinase | ATP + AMP + H+ <=> 2 ADP | cytosol | 2.7.4.3 | ehl:EHLA_2791 | -
rxn32969_c: Hypoxanthine Phosphoribosyltransferase | PRPP + HYXN => PPi + H+ + IMP | cytosol | 2.4.2.8 | ehl:EHLA_3058 | -
rxn28560_c: Adp-Ribose Pyrophosphatase | ADPribose + H2O => AMP + 2 H+ + ribose-5-phosphate | cytosol | 3.6.1.-, 3.6.1.13, 3.6.1.21 | ehl:EHLA_0239 or ehl:EHLA_1277 | -
rxn37674_c: ATP:carbamate phosphotransferase | ADP + 2 H+ + Carbamoylphosphate => ATP + CO2 + NH3 | cytosol | 2.7.2.2 | ehl:EHLA_0801 or cls:CXIVA_03930 | -
rxn37546_c: Phosphoribosylaminoimidazole-Succinocarboxamide Synthetase | ATP + L-Aspartate + 5'-Phosphoribosyl-4-carboxy-5-aminoimidazole => SAICAR + ADP + Phosphate + 2 H+ | cytosol | 6.3.2.6 | ehl:EHLA_2497 | -
rxn02020_c: P1,P4-Bis(5'-nucleosyl)-tetraphosphate nucleotidohydrolase | XppppX + H2O => H+ + XMP + XTP | cytosol | 3.6.1.17 | ccai:NAS2_1117 | -
rxn01962_c: XTP pyrophosphohydrolase | XTP + H2O => XMP + PPi + 2 H+ | cytosol | 3.6.1.-, 3.6.1.19, 3.6.1.66 | ntr:B0W44_04475 or pbq:C3V37_07720 or ehl:EHLA_0394 | -
rxn32324_c: Bis(5'-Nucleosyl)-Tetraphosphatase (Asymmetrical) | GppppG + H2O => GTP + H+ + GMP | cytosol | 3.6.1.17 | ccai:NAS2_1117 | -
rxn35431_c: APS:ATP adenylyltransferase | ATP + APS => Sulfate + H+ + AppppA | cytosol | 2.7.7.53 | cef:CE0265 | -
rxn00133_c: P1,P4-Bis(5'-Adenosyl)-Tetraphosphate Adenylohydrolase | AppppA + H2O <=> ATP + AMP + H+ | cytosol | 3.6.1.17, 3.6.1.61 | dpd:Deipe_3189 or ccai:NAS2_1117 | -
rxn35428_c: ADP:ATP adenylyltransferase | ATP + ADP => Phosphate + H+ + AppppA | cytosol | 2.7.7.53 | cef:CE0265 | -

Genes: has:Halsa_0027, ntr:B0W44_04475, pbq:C3V37_07720, ehl:EHLA_0394, hbc:AEM38_07080, ehl:EHLA_1155, ehl:EHLA_0609, csci:HDCHBGLK_00256, rum:CK1_27710, cbol:CGC65_05215, ehl:EHLA_2258, ehl:EHLA_2646, dov:DSCO28_58500, pof:GS400_04280, bana:BARAN1_0251, bpro:PMF13cell1_04066, pdh:B9T62_01610, rhl:LPU83_pLPU83d0820, lfs:HFV01_24045, lbo:LBWT_16550, arp:NIES39_E02730, dar:Daro_1897, msl:Msil_1887, ehl:EHLA_0725, dwd:DSCW_13720, bof:FQV39_14950, ter:Tery_3412, rga:RGR602_CH00817, dsf:UWK_00157, len:LEP3755_10520, tpi:TREPR_2067, aba:Acid345_2395, ehl:EHLA_2107, aer:AERYTH_04945, ehl:EHLA_2104, cad:Curi_c25190, kna:B0W47_02390, dvn:HQ394_03370, ehl:EHLA_0509, och:CES85_5323, ehl:EHLA_0130, hpk:Hprae_0391, rpc:RPC_4017, ehl:EHLA_0510, ctyk:CTK_C12920, mag:amb2212, ehl:EHLA_0131, ehl:EHLA_1310, aoe:Clos_1066, hce:HCW_03380, aaxa:NCTC10138_00241, ehl:EHLA_1377, rob:CK5_00360, dvl:Dvul_0060, spsw:Sps_03825, ehl:EHLA_1692, hco:LOKO_01542, fsy:FsymDg_3445, ccoh:SAMEA4530647_0482, syf:Synpcc7942_2454, ehl:EHLA_3058, ehl:EHLA_1051, ehl:EHLA_0956, bcl:ABC3744, mta:Moth_1999, amo:Anamo_1345, ehl:EHLA_1307, ehl:EHLA_0790, tav:G4V39_10830, boc:BG90_3039, tht:E2K93_08930, ehl:EHLA_1313, ehl:EHLA_0618, ehl:EHLA_1871, ehl:EHLA_1028, ehl:EHLA_1029, ehl:EHLA_0785, ehl:EHLA_2893, ehl:EHLA_2791, ehl:EHLA_2614, ehl:EHLA_0239, ehl:EHLA_1277, ehl:EHLA_0801, cls:CXIVA_03930, ehl:EHLA_2105, hdh:G5B40_05200, ehl:EHLA_2497, dpd:Deipe_3189, ccai:NAS2_1117, kgy:EHF36_08190, ehl:EHLA_2106, clt:CM240_2724, cef:CE0265, ehl:EHLA_1311